Flavonoid, isoflavonoid, and polyphenol metabolism in Lactobacillus jensenii JV V16
Subsystem of AGORA2 Lactobacillus jensenii JV V16, a genome-scale metabolic model of Lactobacillus jensenii JV V16, version 2.01. It holds 12 reactions and 12 genes.
Reactions are grouped by the subsystem they have in other AGORA2 strains.

- S-Adenosyl-L-methionine + zymosterol <-> S-Adenosyl-L-homocysteine + Fecosterol + proton in the cytoplasm. S-Adenosyl-L-methionine:zymosterol C-methyltransferase, encoded by WP_006586839.1 or HMPREF0526_RS05765.
- S-Adenosyl-L-methionine + Cycloartenol <-> 24-Methylenecycloartanol + S-Adenosyl-L-homocysteine + proton in the cytoplasm. S-Adenosyl-L-methionine: Cycloartenol Methyltransferase, encoded by WP_006586839.1 or HMPREF0526_RS05765.
- Caffeoyl-CoA + Pelargonidin 3,5-di-beta-D-glucoside <-> Coenzyme A + proton + Pelargonidin 3-glucoside 5-caffeoylglucoside in the cytoplasm. hydroxycinnamoyl-CoA:anthocyanidin 3,5-diglucoside 5-O-glucoside-6-O-hydroxycinnamoyltransferase, encoded by HMPREF0526_RS00875.
- Caffeoyl-CoA + Delphinidin 3,5-diglucoside <-> Coenzyme A + Delphinidin 3-glucoside 5-caffoyl-glucoside + proton in the cytoplasm. hydroxycinnamoyl-CoA:anthocyanidin 3,5-diglucoside 5-O-glucoside-6-O-hydroxycinnamoyltransferase, encoded by HMPREF0526_RS00875.
- 4-coumaroyl-CoA(4-) + Pelargonidin 3,5-di-beta-D-glucoside <-> Pelargonidin 3-O-beta-D-glucoside 5-O-(6-coumaroyl-beta-D-glucoside) + Coenzyme A in the cytoplasm. hydroxycinnamoyl-CoA:anthocyanidin 3,5-diglucoside 5-O-glucoside-6-O-hydroxycinnamoyltransferase, encoded by HMPREF0526_RS00875.
- 4-coumaroyl-CoA(4-) + Delphinidin 3,5-diglucoside <-> Delphinidin 3-O-beta-D-glucoside 5-O-(6-coumaroyl-beta-D-glucoside) + Coenzyme A in the cytoplasm. hydroxycinnamoyl-CoA:anthocyanidin 3,5-diglucoside 5-O-glucoside-6-O-hydroxycinnamoyltransferase, encoded by HMPREF0526_RS00875.
- Caffeoyl-CoA + Cyanin <-> Cyanidin 3-glucoside 5-caffeoylglucoside + Coenzyme A + proton in the cytoplasm. hydroxycinnamoyl-CoA:anthocyanidin 3,5-diglucoside 5-O-glucoside-6-O-hydroxycinnamoyltransferase, encoded by HMPREF0526_RS00875.
- 4-coumaroyl-CoA(4-) + Cyanin <-> Cyanidin 3-O-beta-D-glucoside 5-O-(6-coumaroyl-beta-D-glucoside) + Coenzyme A in the cytoplasm. hydroxycinnamoyl-CoA:anthocyanidin 3,5-diglucoside 5-O-glucoside-6-O-hydroxycinnamoyltransferase, encoded by HMPREF0526_RS00875.
- Nicotinamide adenine dinucleotide phosphate + Thiomorpholine 3-carboxylate <-> 3,4-Dehydrothiomorpholine-3-carboxylate + proton + Nicotinamide adenine dinucleotide phosphate - reduced in the cytoplasm. thiomorpholine-3-carboxylate:NADP+ 5,6-oxidoreductase, encoded by WP_006586221.1 or WP_006586220.1.
- Nicotinamide adenine dinucleotide + Thiomorpholine 3-carboxylate <-> 3,4-Dehydrothiomorpholine-3-carboxylate + proton + Nicotinamide adenine dinucleotide - reduced in the cytoplasm. thiomorpholine-3-carboxylate:NAD+ 5,6-oxidoreductase, encoded by WP_006586220.1 or WP_006586221.1.
- Violaxanthin <-> Neoxanthin in the cytoplasm. violaxanthin-neoxanthin isomerase (epoxide-opening), encoded by HMPREF0526_RS00340 or WP_006586577.1 or WP_006586213.1 or HMPREF0526_RS01010 or WP_006586062.1 or WP_006586310.1 or WP_006585833.1.
- 9-cis-Neoxanthin <-> 9-cis-Violaxanthin in the cytoplasm. violaxanthin-neoxanthin isomerase (epoxide-opening), encoded by WP_006586577.1 or WP_006586213.1 or HMPREF0526_RS01010 or HMPREF0526_RS00340 or WP_006585833.1 or WP_006586062.1 or WP_006586310.1.